D-Glutamine and D-glutamate metabolism in Adlercreutzia equolifaciens DSM 19450
Subsystem of KBase model GCF_000478885.1, a genome-scale metabolic model of Adlercreutzia equolifaciens DSM 19450. It holds 3 reactions and 3 genes.
The model file names no subsystems; reactions are grouped by the subsystem or pathway that their identifiers have in BiGG, VMH, KEGG or MetaCyc, so a group may be only a fragment of its pathway.

- ATP + L-Alanine + UDP-MurNAc => ADP + Phosphate + H+ + UDP-N-acetylmuramoyl-L-alanine in the cytosol. UDP-N-acetylmuramate:L-alanine ligase (ADP-forming) (EC 6.3.2.8), encoded by murC [AEQU_RS07250].
- ATP + D-Glutamate + UDP-N-acetylmuramoyl-L-alanine => ADP + Phosphate + H+ + UDP-N-acetylmuramoyl-L-alanyl-D-glutamate in the cytosol. UDP-N-acetylmuramoyl-L-alanine:D-glutamate ligase(ADP-forming) (EC 6.3.2.9), encoded by murD [AEQU_RS07265].
- L-Glutamate <=> D-Glutamate in the cytosol. glutamate racemase (EC 5.1.1.3), encoded by murI [AEQU_RS06845].

Genes: murC, murD, murI